One subsystem of Negativibacillus_faecipullorum_corn_gapFilled_adapted (ParkinsonLab/Chicken_microbiome), a genome-scale metabolic model of an organism or community that the file does not name: 3 reactions and 1 gene.

1. UDPglucose 4-epimerase, EC 5.1.3.2
   UDP-glucose ⇌ UDP-galactose  (cytosol)
   Genes: k141_1104_2657_3673
   MetaNetX MNXR105057

2. UDP-N-acetyl-D-glucosamine 4-epimerase, EC 5.1.3.7
   UDP-N-acetylglucosamine ⇌ UDP-N-acetyl-D-galactosamine  (cytosol)
   Genes: k141_1104_2657_3673
   KEGG R00418; MetaNetX MNXR105027

3. dTDPglucose 4-epimerase, EC 5.1.3.2
   dTDPglucose ⇌ dTDP-galactose  (cytosol)
   Genes: k141_1104_2657_3673
   KEGG R02984; MetaNetX MNXR107867

Subsystem: UDP-alpha-D-galactose biosynthesis